SRR22360841_bin.2 (ParkinsonLab/Chicken_microbiome): 3-chlorotoluene degradation II
Organism: an organism or community that the file does not name
8 reactions and 2 genes.

reaction | equation | compartment | EC | gene rule | PMID
rxn00957_c0: 4-hydroxybenzaldehyde:NAD+ oxidoreductase | H2O + NAD + p-Hydroxybenzaldehyde ⇌ 2 H+ + NADH + 4-Hydroxybenzoate | cytosol | 1.2.1.28 | k141_718_30_1292 | -
rxn01032_c0: Benzaldehyde:NAD+ oxidoreductase | H2O + NAD + Benzaldehyde ⇌ 2 H+ + NADH + Benzoate | cytosol | 1.2.1.28 | k141_718_30_1292 | -
rxn01902_c0: Phenylethylalcohol:NAD+ oxidoreductase | NAD + 2-phenylethanol ⇌ H+ + NADH + alpha-Tolualdehyde | cytosol | 1.1.1.1 | k141_9955_6_1184 | -
rxn02996_c0: 4-Hydroxyphenylethanol:NAD+ oxidoreductase | NAD + Tyrosol ⇌ H+ + NADH + 4-Hydroxyphenylacetaldehyde | cytosol | 1.1.1.1 | k141_9955_6_1184 | -
rxn03601_c0: p-Methylbenzaldehyde:NADP+ oxidoreductase | H2O + NADP + p-Tolualdehyde ⇌ 2 H+ + NADPH + Toluate | cytosol | 1.2.1.7 | k141_718_30_1292 | -
rxn03934_c0: rxn03934 | H2O + NADP + o-Tolualdehyde ⇌ 2 H+ + NADPH + o-Toluate | cytosol | 1.2.1.7 | k141_718_30_1292 | -
rxn03935_c0: rxn03935 | H2O + NADP + m-Tolualdehyde ⇌ 2 H+ + NADPH + m-toluate | cytosol | 1.2.1.7 | k141_718_30_1292 | -
rxn07482_c0: 3-hydroxybenzaldehyde:NAD+ oxidoreductase | H2O + NAD + 3-Hydroxybenzaldehyde ⇌ 2 H+ + NADH + 3-Hydroxybenzoate | cytosol | 1.2.1.28 | k141_718_30_1292 | -

Genes: k141_718_30_1292, k141_9955_6_1184